2015_07_29_model (marichards/methanococcus): Menaquinone and Phylloquinone Biosynthesis
Organism: an organism or community that the file does not name
7 reactions.

1. O-succinylbenzoate-CoA synthase, EC 4.2.1.-, 4.2.1.113
   H2O + Succinylbenzoate ⇌ SHCHC  (cytosol)

2. O-Succinylbenzoate:CoA ligase (AMP-forming), EC 6.2.1.26
   H + CoA + ATP + Succinylbenzoate ⇌ PPi + AMP + Succinylbenzoyl-CoA  (cytosol)

3. rxn05024, EC 4.1.3.36
   H + Succinylbenzoyl-CoA → H2O + 1_4-Dihydroxy-2-naphthoyl-CoA  (cytosol)

4. Chorismate hydroxymutase, EC 5.4.4.2, 5.4.99.6
   Chorismate ⇌ Isochorismate  (cytosol)

5. 2-succinyl-5-enolpyruvyl-6-hydroxy-3-cyclohexene-1-carboxylate, EC 2.2.1.9
   H + 2-Oxoglutarate + Isochorismate → CO2 + 2-Succinyl-5-enolpyruvyl-6-hydroxy-3-cyclohexene-1-carboxylate  (cytosol)

6. 2-succinyl-6-hydroxy-2,4-cyclohexadiene-1-carboxylate synthase, EC 4.2.99.20
   2-Succinyl-5-enolpyruvyl-6-hydroxy-3-cyclohexene-1-carboxylate → Pyruvate + SHCHC  (cytosol)

7. O-Succinylbenzoyl-CoA 1,4-dihydroxy-2-naphthoate-lyase, EC 4.1.3.36
   CoA + 1-4-Dihydroxy-2-naphthoate → Succinylbenzoyl-CoA  (cytosol)